Transport, Mitochondrial in an organism or community that the file does not name
Subsystem of bin2.mdl (vicru93/Community-scale-metabolic-modelling-in-AD), a genome-scale metabolic model of an organism or community that the file does not name. It holds 4 reactions and 2 genes.
The model file names no subsystems; reactions are grouped by the subsystem or pathway that their identifiers have in BiGG, VMH, KEGG or MetaCyc, so a group may be only a fragment of its pathway.

- L-Tryptophan [extracellular space] + H+ [extracellular space] ⇌ L-Tryptophan [cytosol] + H+ [cytosol]. L-tryptophan transport in via proton symport (EC 2.A.3.1.-), encoded by bin2_SPAdes_re-assembly_contigs.fa_assembly.RAST.CDS.1484_mRNA and bin2_SPAdes_re-assembly_contigs.fa_assembly.RAST.CDS.1484.
- Pyruvate [extracellular space] + H+ [extracellular space] ⇌ Pyruvate [cytosol] + H+ [cytosol]. pyruvate reversible transport via proton symport, no gene assigned.
- Acetaldehyde [cytosol] ⇌ Acetaldehyde [extracellular space]. acetaldehyde transport via diffusion (extracellular to periplasm), no gene assigned.
- H+ [extracellular space] + L-Threonine [extracellular space] → H+ [cytosol] + L-Threonine [cytosol]. THRt2, no gene assigned.

Genes: bin2_SPAdes_re-assembly_contigs.fa_assembly.RAST.CDS.1484_mRNA, bin2_SPAdes_re-assembly_contigs.fa_assembly.RAST.CDS.1484